TRANSPORT, MITOCHONDRIAL in an organism or community that the file does not name (part 2 of 2)
Subsystem of reduced_model_S41 (LewisLabUCSD/iCHO3K), a genome-scale metabolic model of an organism or community that the file does not name. It holds 323 reactions and 80 genes.

161. Isocitrate/malate carrier, mitochondrial (r0913)
   isocitrate [mitochondrion] + (s)-malate(2-) [cytosol] <=> isocitrate [cytosol] + (s)-malate(2-) [mitochondrion]
   Genes: Slc25a1

162. Mitochondrial Carrier (MC) TCDB:2.A.29.7.2 (r2375)
   succinate [cytosol] + isocitrate [mitochondrion] <=> succinate [mitochondrion] + isocitrate [cytosol]
   Genes: Slc25a1

163. Mitochondrial Carrier (MC) TCDB:2.A.29.7.2 (r2376)
   isocitrate [mitochondrion] + oxalate [cytosol] <=> isocitrate [cytosol] + oxalate [mitochondrion]
   Genes: Slc25a1

164. Mitochondrial Carrier (MC) TCDB:2.A.29.7.2 (r2385)
   H+ [cytosol] + 2-oxoglutarate [mitochondrion] + isocitrate [cytosol] => H+ [mitochondrion] + 2-oxoglutarate [cytosol] + isocitrate [mitochondrion]
   Genes: Slc25a1

165. Mitochondrial Carrier (MC) TCDB:2.A.29.2.7 (r2419)
   2-oxoglutarate [cytosol] + phosphate [mitochondrion] <=> 2-oxoglutarate [mitochondrion] + phosphate [cytosol]
   Genes: Slc25a10

166. Mitochondrial Carrier (MC) TCDB:2.A.29.7.2 (r2381)
   H+ [cytosol] + 2-oxoglutarate [mitochondrion] + citrate [cytosol] => H+ [mitochondrion] + 2-oxoglutarate [cytosol] + citrate [mitochondrion]
   Genes: Slc25a1

167. Mitochondrial Carrier (MC) TCDB:2.A.29.2.1 (r2520)
   2-oxoglutarate [mitochondrion] + reduced glutathione [cytosol] <=> 2-oxoglutarate [cytosol] + reduced glutathione [mitochondrion]
   Genes: Slc25a11

168. Mitochondrial Carrier (MC) TCDB:2.A.29.2.7 (r0885)
   reduced glutathione [cytosol] + phosphate [mitochondrion] <=> phosphate [cytosol] + reduced glutathione [mitochondrion]
   Genes: Slc25a10

169. Mitochondrial Carrier (MC) TCDB:2.A.29.7.2 (r2393)
   isocitrate [mitochondrion] + phosphoenolpyruvate [cytosol] <=> isocitrate [cytosol] + phosphoenolpyruvate [mitochondrion]
   Genes: Slc25a1

170. Mitochondrial Carrier (MC) TCDB:2.A.29.7.2 (r2386)
   H+ [cytosol] + succinate [mitochondrion] + isocitrate [cytosol] => H+ [mitochondrion] + succinate [cytosol] + isocitrate [mitochondrion]
   Genes: Slc25a1

171. Mitochondrial Carrier (MC) TCDB:2.A.29.2.2 (r0830)
   succinate [cytosol] + sulfite [mitochondrion] <=> succinate [mitochondrion] + sulfite [cytosol]
   Genes: Slc25a10

172. Sulfite/malonoate carrier, mitochondrial (r0836)
   sulfite [mitochondrion] + malonate; propanedioate [cytosol] <=> sulfite [cytosol] + malonate; propanedioate [mitochondrion]
   Genes: Slc25a10

173. Pi/malonoate carrier, mitochondrial (r0834)
   phosphate [mitochondrion] + malonate; propanedioate [cytosol] <=> phosphate [cytosol] + malonate; propanedioate [mitochondrion]
   Genes: Slc25a10

174. Sulfate/malonoate carrier, mitochondrial (r0835)
   sulfate [mitochondrion] + malonate; propanedioate [cytosol] <=> sulfate [cytosol] + malonate; propanedioate [mitochondrion]
   Genes: Slc25a10

175. Mitochondrial Carrier (MC) TCDB:2.A.29.7.2 (r2382)
   H+ [cytosol] + succinate [mitochondrion] + citrate [cytosol] => H+ [mitochondrion] + succinate [cytosol] + citrate [mitochondrion]
   Genes: Slc25a1

176. Mitochondrial Carrier (MC) TCDB:2.A.29.7.2 (r2387)
   H+ [cytosol] + isocitrate [cytosol] + (s)-malate(2-) [mitochondrion] => H+ [mitochondrion] + isocitrate [mitochondrion] + (s)-malate(2-) [cytosol]
   Genes: Slc25a1

177. Mitochondrial Carrier (MC) TCDB:2.A.29.7.2 (r2388)
   H+ [cytosol] + isocitrate [cytosol] + oxalate [mitochondrion] => H+ [mitochondrion] + isocitrate [mitochondrion] + oxalate [cytosol]
   Genes: Slc25a1

178. Mitochondrial Carrier (MC) TCDB:2.A.29.2.7 (r2420)
   phosphate [mitochondrion] + oxalate [cytosol] <=> phosphate [cytosol] + oxalate [mitochondrion]
   Genes: Slc25a10

179. Mitochondrial Carrier (MC) TCDB:2.A.29.7.2 (r2384)
   H+ [cytosol] + citrate [cytosol] + oxalate [mitochondrion] => H+ [mitochondrion] + citrate [mitochondrion] + oxalate [cytosol]
   Genes: Slc25a1

180. Mitochondrial Carrier (MC) TCDB:2.A.29.7.2 (r2392)
   H+ [cytosol] + oxalate [mitochondrion] + cis-aconitate(3-); (1z)-prop-1-ene-1,2,3-tricarboxylat [cytosol] => H+ [mitochondrion] + oxalate [cytosol] + cis-aconitate(3-); (1z)-prop-1-ene-1,2,3-tricarboxylat [mitochondrion]
   Genes: Slc25a1

181. Mitochondrial Carrier (MC) TCDB:2.A.29.7.2 (r2391)
   H+ [cytosol] + (s)-malate(2-) [mitochondrion] + cis-aconitate(3-); (1z)-prop-1-ene-1,2,3-tricarboxylat [cytosol] => H+ [mitochondrion] + (s)-malate(2-) [cytosol] + cis-aconitate(3-); (1z)-prop-1-ene-1,2,3-tricarboxylat [mitochondrion]
   Genes: Slc25a1

182. L-glutamine transport via electroneutral transporter (GLNtm)
   l-glutamine [cytosol] => l-glutamine [mitochondrion]

183. L-glutamate reversible transport via proton symport, mitochondrial (GLUt2m)
   H+ [cytosol] + l-glutamate(1-) [cytosol] <=> H+ [mitochondrion] + l-glutamate(1-) [mitochondrion]
   Genes: Slc25a18 or Slc25a22

184. aspartate-glutamate mitochondrial shuttle (ASPGLUm)
   H+ [cytosol] + l-aspartate(1-) [mitochondrion] + l-glutamate(1-) [cytosol] <=> l-aspartate(1-) [cytosol] + H+ [mitochondrion] + l-glutamate(1-) [mitochondrion]
   Genes: Slc25a12 or Slc25a13

185. cysteinesulfinate-aspartate mitochondrial shuttle (3SALAASPm)
   l-aspartate(1-) [cytosol] + 3-sulfino-l-alanine [mitochondrion] <=> l-aspartate(1-) [mitochondrion] + 3-sulfino-l-alanine [cytosol]
   Genes: Slc25a13 or Slc25a12

186. Glycine betaine transport via diffusion (mitochondria to cytosol) (GLYBtm)
   glycine betaine [mitochondrion] <=> glycine betaine [cytosol]

187. Transport of Glycolate, Mitochondrial (GLYCLTtm)
   glycolate c2h3o3 [mitochondrion] <=> glycolate c2h3o3 [cytosol]

188. glycerol transport (GLYCtm)
   glycerol [cytosol] <=> glycerol [mitochondrion]

189. guanosine facilated transport in mitochondria (GSNtm)
   guanosine [cytosol] <=> guanosine [mitochondrion]
   Genes: LOC100754792

190. GTP diffusion in mitochondrion (GTPtm)
   gtp c10h12n5o14p3 [cytosol] <=> gtp c10h12n5o14p3 [mitochondrion]
   Genes: Slc25a36

191. Hydrogen sulfide diffusion between the cytosol and mitochondria (H2St_m)
   hydrosulfide [cytosol] => hydrosulfide [mitochondrion]

192. Transport of 7, 10, 13-Hexadecatrienoic Acid into Cytosol (HEXDTRtm)
   H+ [cytosol] + (z,z,z)-7,10,13-hexadecatrienoic acid [mitochondrion] => H+ [mitochondrion] + (z,z,z)-7,10,13-hexadecatrienoic acid [cytosol]
   Genes: Ucp1

193. 7Alpha-Hydroxycholest-4-En-3-One 12Alpha-Hydroxylase (HMR_1630)
   (25r)-3alpha,7alpha,12alpha-trihydroxy-5beta-cholestan-26-oyl coenzyme a [cytosol] <=> (25r)-3alpha,7alpha,12alpha-trihydroxy-5beta-cholestan-26-oyl coenzyme a [mitochondrion]
   Genes: LOC100770995

194. Cholate Coenzyme A Ligase (HMR_1666)
   cholate c [mitochondrion] => cholate c [cytosol]
   Genes: Slc27a5 or Slc27a2

195. Propanoyl Coenzyme A C-Acyltransferase (HMR_1694)
   3alpha,7alpha-dihydroxy-5beta-cholestanate [cytosol] <=> 3alpha,7alpha-dihydroxy-5beta-cholestanate [mitochondrion]
   Genes: LOC100754813 or Hadhb or Myo5b or Acaa2

196. HMR 3864 (HMR_3864)
   H+ [cytosol] + l-glutamate(1-) [cytosol] + 3-sulfino-l-alanine [mitochondrion] => H+ [mitochondrion] + l-glutamate(1-) [mitochondrion] + 3-sulfino-l-alanine [cytosol]
   Genes: Slc25a13 or Slc25a12

197. HMR 4756 (HMR_4756)
   protoporphyrin [cytosol] <=> protoporphyrin [mitochondrion]
   Genes: Abcb6

198. HMR_5420
   iron (fe2+) [cytosol] => iron (fe2+) [mitochondrion]
   Genes: Slc25a37 or Slc25a28

199. HMR 7757 (HMR_7757)
   H+ [cytosol] + succinyl coenzyme a [cytosol] <=> H+ [mitochondrion] + succinyl-coa [mitochondrion]
   Genes: Dbi

200. HMR 7758 (HMR_7758)
   H+ [cytosol] + choloyl-coa(4-) [cytosol] <=> H+ [mitochondrion] + choloyl-coa(4-) [mitochondrion]
   Genes: Dbi

201. Transport of Trans-Delta-2-Heptadecanoic Acid, Mitochondrial (HPDECEtm)
   H+ [cytosol] + trans-delta-2-heptadecanoic acid [mitochondrion] => H+ [mitochondrion] + trans-delta-2-heptadecanoic acid [cytosol]
   Genes: Ucp1

202. Uncoupling protein (Htm)
   H+ [mitochondrial intermembrane space] => H+ [mitochondrion]
   Genes: Slc25a14 or Ucp3 or Ucp3 or LOC100758980 or Slc25a14 or Ucp1 or Slc25a27

203. Indole 3 acetate mitochondrial transport via diffusion (IND3ACtm)
   indole 3 acetate c10h8no2 [cytosol] <=> indole 3 acetate c10h8no2 [mitochondrion]

204. inosine facilated transport in mitochondria (INStm)
   inosine [cytosol] <=> inosine [mitochondrion]
   Genes: LOC100754792

205. ITP diffusion in mitochondrion (ITPtm)
   itp c10h11n4o14p3 [cytosol] <=> itp(3-) [mitochondrion]
   Genes: Slc25a36

206. L-lactate transport, mitochondrial (L_LACtm)
   H+ [cytosol] + (s)-lactate [cytosol] <=> H+ [mitochondrion] + (s)-lactate [mitochondrion]
   Genes: Slc16a1

207. Lysine mitochondrial transport via ornithine carrier (LYStm)
   H+ [mitochondrion] + l-lysinium(1+) [cytosol] <=> H+ [cytosol] + l-lysinium(1+) [mitochondrion]
   Genes: Slc25a15

208. sodium proton antiporter (H:NA is 1:1) (NAtm)
   H+ [mitochondrion] + sodium [cytosol] <=> H+ [cytosol] + sodium (1+) [mitochondrion]
   Genes: Slc9b2

209. calcium / sodium antiporter (1:3), mitochondrial (CAtm7)
   3 sodium [cytosol] + calcium(2+) [mitochondrion] <=> calcium [cytosol] + 3 sodium (1+) [mitochondrion]
   Genes: Slc8a3 or Slc8a1 or Slc8a2

210. AMP, calcium cotransport (AMPt4)
   amp c10h12n5o7p [cytosol] + calcium [cytosol] => amp c10h12n5o7p [mitochondrion] + calcium(2+) [mitochondrion]
   Genes: Slc25a23 or Slc25a24 or Slc25a25

211. Calcium uptake, mitochondrial (CA2tm)
   calcium [cytosol] => calcium(2+) [mitochondrion]
   Genes: (Vdac3 or Vdac1 or Vdac2) and Mcub and Mcu and Micu1 and Micu2

212. Transport of 2-hydroxyglutarate, Mitochondrial (2HOGNatm)
   sodium [cytosol] + 2-hydroxyglutarate [cytosol] <=> sodium (1+) [mitochondrion] + 2-hydroxyglutarate [mitochondrion]

213. phosphatidylcholine flippase (PCFLOPm)
   atp c10h12n5o13p3 [cytosol] + h2o [cytosol] + phosphatidylcholine [mitochondrion] => H+ [cytosol] + phosphate [cytosol] + adp c10h12n5o10p2 [cytosol] + phosphatidylcholine [cytosol]
   Genes: (Atp8a1 or Atp8a2 or Atp8b1 or Atp8b2 or Atp8b3 or Atp8b4 or Atp9b or Atp10a or Atp10b or Atp11a or Atp11b or Atp11c) and (Tmem30a or Tmem30b)

214. Heme transport to cytosol via ABC system (PHEMEtabc)
   atp c10h12n5o13p3 [cytosol] + h2o [cytosol] + protoheme c34h30fen4o4 [mitochondrion] => H+ [cytosol] + phosphate [cytosol] + adp c10h12n5o10p2 [cytosol] + protoheme c34h30fen4o4 [cytosol]
   Genes: Abcb7

215. Transport of Phenylpyruvate via Proton Symport, Mitochondrial (PHPYRtm)
   H+ [mitochondrion] + phenylpyruvate [mitochondrion] <=> H+ [cytosol] + phenylpyruvate [cytosol]
   Genes: Mpc1 or Mpc2

216. phosphate transporter, mitochondrial (PIt2m)
   H+ [cytosol] + phosphate [cytosol] <=> H+ [mitochondrion] + phosphate [mitochondrion]
   Genes: Slc25a3

217. Postulated transport reaction (PostulatedtRXN20)
   9-octadecenoyl-coa; cis-9-octadecenoyl-coa [cytosol] <=> 9-octadecenoyl-coa; cis-9-octadecenoyl-coa [mitochondrion]

218. pregnenolone intracellular transport (PRGNLONEtm)
   pregnenolone [cytosol] <=> pregnenolone [mitochondrion]

219. phosphatidylserine flippase (PSFLIPm)
   atp c10h12n5o13p3 [cytosol] + h2o [cytosol] + phosphatidylserine [cytosol] => H+ [cytosol] + phosphate [cytosol] + adp c10h12n5o10p2 [cytosol] + phosphatidylserine [mitochondrion]
   Genes: Atp8a2 or Atp10a or Atp8a1

220. pyruvate mitochondrial transport via proton symport (PYRt2m)
   H+ [cytosol] + pyruvate [cytosol] <=> pyruvate [mitochondrion] + H+ [mitochondrion]
   Genes: Slc16a1

221. pyruvate transport, mitochondrial (PYRtm)
   pyruvate [cytosol] <=> pyruvate [mitochondrion]
   Genes: Mpc1 and Mpc2

222. Sarcosine transport (mitochondrial) (SARCStm)
   sarcosine c3h7no2 [cytosol] <=> sarcosine c3h7no2 [mitochondrion]

223. SameRxns016
   octadecenoate (n-c18:1); cis-9-octadecenoate [mitochondrion] <=> octadecenoate (n-c18:1) [extracellular space]

224. SameRxns017
   behenate, docosanoate [mitochondrion] <=> behenate, docosanoate [extracellular space]

225. SameRxns023
   hexacosanoyl-coa (n-c26:0coa) [mitochondrion] <=> hexacosanoyl coa n c260coa c47h82n7o17p3s [cytosol]

226. SameRxns024
   lignocerate; tetracosanoic acid [mitochondrion] <=> lignoceric acid [cytosol]

227. SameRxns026
   nervonyl coa; (z)-tetracos-15-enoyl coa [mitochondrion] <=> nervonyl coenzyme a [cytosol]

228. SameRxns029
   tetracosapentaenoyl coenzyme a, n-3 [mitochondrion] <=> tetracosapentaenoyl coenzyme a, n-3 [cytosol]

229. SameRxns032
   octadecanoate (n-c18:0) [mitochondrion] <=> octadecanoate (n-c18:0) [extracellular space]

230. SameRxns033
   arachidate [mitochondrion] <=> arachidic acid [extracellular space]

231. SameRxns088
   nmn c11h14n2o8p [mitochondrion] <=> nmn c11h14n2o8p [cytosol]

232. SameRxns090
   nicotinate d-ribonucleotide [mitochondrion] <=> nicotinate d-ribonucleotide [cytosol]

233. SameRxns091
   deamino-nad+ [mitochondrion] <=> deamino-nad+ [cytosol]

234. SameRxns100
   didp; 2'-deoxyinosine-5'-diphosphate(3-) [mitochondrion] <=> didp; 2'-deoxyinosine-5'-diphosphate(3-) [cytosol]

235. SameRxns101
   ditp(4-) [mitochondrion] <=> ditp(4-) [cytosol]

236. SameRxns102
   idp(3-) [mitochondrion] <=> idp c10h11n4o11p2 [cytosol]

237. SameRxns105
   IMP [mitochondrion] <=> imp c10h11n4o8p [extracellular space]

238. Thiocyanate transport via diffusion (mitochondrial) (TCYNTtm)
   thiocyanate [mitochondrion] => thiocyanate [cytosol]

239. Transport of 7Z, 10Z-Hexadecadienoic Acid into Cytosol (THEXDDtm)
   H+ [cytosol] + 7z,10z-hexadecadienoic acid [mitochondrion] => H+ [mitochondrion] + 7z,10z-hexadecadienoic acid [cytosol]
   Genes: Ucp1

240. 5,6,7,8-Tetrahydrofolate transport, diffusion, mitochondrial (THFtm)
   5,6,7,8-tetrahydrofolate [cytosol] <=> 5,6,7,8-tetrahydrofolate [mitochondrion]

241. Thiamine monophosphate transport, mitochondrial (THMMPtm)
   h2o [mitochondrion] + thiamin monophosphate [cytosol] <=> h2o [cytosol] + thiamin monophosphate [mitochondrion]

242. Thiamine diphosphate transport in via anion antiport, mitochondria (THMPPtm)
   2 h2o [mitochondrion] + thiamine diphosphate [cytosol] => 2 h2o [cytosol] + thiamine diphosphate [mitochondrion]
   Genes: Slc25a19

243. thymd transport (THYMDtm)
   thymidine c10h14n2o5 [cytosol] <=> thymidine c10h14n2o5 [mitochondrion]
   Genes: LOC100754792

244. Uridine facilitated transport in mitochondria (Uritm)
   uridine [cytosol] <=> uridine [mitochondrion]
   Genes: LOC100754792

245. UTP diffusion in mitochondrion (UTPtm)
   Uridine 5'-triphosphate [cytosol] <=> Uridine 5'-triphosphate [mitochondrion]
   Genes: Slc25a36

246. transport of ubiquinone into mitochondria (q10tm)
   ubiquinone-10 [cytosol] <=> ubiquinone-10 [mitochondrion]

247. Postulated transport reaction (r0926)
   3-phospho-d-glycerate [mitochondrion] => 3-phospho-d-glycerate [cytosol]

248. Folate facilitated diffusion, mitochondrial (r0962)
   folate [cytosol] => folate [mitochondrion]
   Genes: Slc25a32

249. Facilitated diffusion (r0973)
   pantetheine [mitochondrion] <=> pantetheine [cytosol]

250. Tyrosine Vesicular transport (r1078)
   l-tyrosine [cytosol] => l-tyrosine [mitochondrion]

251. Transport reaction (r1437)
   l-cysteine [cytosol] => l-cysteine [mitochondrion]

252. Transport reaction (r1455)
   H+ [cytosol] + l-phenylalanine [cytosol] => H+ [mitochondrion] + l-phenylalanine [mitochondrion]

253. Transport of trans-vaccenate, mitochondrial (VACC)
   trans-vaccenate [peroxisome] <=> trans-vaccenate [mitochondrion]

254. Transport of cervonic acid, mitochondrial (CRVNC)
   cervonic acid, c22:6 n-3 [peroxisome] <=> cervonic acid, c22:6 n-3 [mitochondrion]

255. Transport of c8:1fatty acyl-carnitine, mitochondrial (C184CRN)
   c8:1fatty acyl-carnitine, derived from c18:4 [peroxisome] <=> c8:1fatty acyl-carnitine, derived from c18:4 [mitochondrion]

256. Transport of 5beta-cholestan-3alpha,7alpha,12alpha,24(s)-tetrol, mitochondrial (5B471224ATtm)
   5beta-cholestan-3alpha,7alpha,12alpha,24(s)-tetrol [cytosol] <=> 5beta-cholestan-3alpha,7alpha,12alpha,24(s)-tetrol [mitochondrion]

257. Transport of 5beta-cholestane-3alpha,7alpha,24-triol, mitochondrial (5B3724Ttm)
   5beta-cholestane-3alpha,7alpha,24-triol [cytosol] <=> 5beta-cholestane-3alpha,7alpha,24-triol [mitochondrion]

258. Transport of tetrahca, mitochondrial (TETRAHCAtm)
   tetrahca [cytosol] <=> tetrahca [mitochondrion]

259. Transport of 3,7,24thca, mitochondrial (3724THCAtm)
   3,7,24thca [cytosol] <=> 3,7,24thca [mitochondrion]

260. HMR 8505 (HMR_8505)
   (s)-lactaldehyde [cytosol] <=> (s)-lactaldehyde [mitochondrion]

261. HMR 8510 (HMR_8510)
   (r)-s-lactoylglutathionate(1-) [cytosol] <=> (r)-s-lactoylglutathionate(1-) [mitochondrion]

262. HMR_8562
   indole 3 acetaldehyde c10h9no [cytosol] <=> indole 3 acetaldehyde c10h9no [mitochondrion]

263. Transport of Phosphatidyl Glycerol Phosphate, Mitochondrial (PGP_cho_tm)
   phosphatidyl glycerol phosphate [mitochondrion] <=> phosphatidyl glycerol phosphate [cytosol]

264. Transport of Phosphatidylglycerol, Endoplasmatic Reticulum (PGLYCtm)
   phosphatidylglycerol(1-) [mitochondrion] <=> phosphatidylglycerol(1-) [cytosol]

265. HMR 0587 (HMR_0587)
   cardiolipin [cytosol] <=> cardiolipin [mitochondrion]

266. dADP transport via dCDP antiport (DNDPt10m)
   dadp c10h12n5o9p2 [cytosol] + dcdp c9h12n3o10p2 [mitochondrion] <=> dadp c10h12n5o9p2 [mitochondrion] + dcdp c9h12n3o10p2 [cytosol]
   Genes: Slc25a19

267. dADP transport via dGDP antiport (DNDPt11m)
   dadp c10h12n5o9p2 [cytosol] + dgdp c10h12n5o10p2 [mitochondrion] <=> dgdp c10h12n5o10p2 [cytosol] + dadp c10h12n5o9p2 [mitochondrion]
   Genes: Slc25a19

268. Transport of dUDP via dADP Antiport (DNDPt16m)
   dadp c10h12n5o9p2 [mitochondrion] + dudp c9h11n2o11p2 [cytosol] => dadp c10h12n5o9p2 [cytosol] + dudp c9h11n2o11p2 [mitochondrion]
   Genes: Slc25a19

269. dADP transport via ADP antiport (DNDPt12m)
   adp c10h12n5o10p2 [mitochondrion] + dadp c10h12n5o9p2 [cytosol] => adp c10h12n5o10p2 [cytosol] + dadp c10h12n5o9p2 [mitochondrion]
   Genes: Slc25a19

270. Transport of dTDP via dADP Antiport (DNDPt24m)
   dadp c10h12n5o9p2 [mitochondrion] + dtdp c10h13n2o11p2 [cytosol] => dadp c10h12n5o9p2 [cytosol] + dtdp c10h13n2o11p2 [mitochondrion]
   Genes: Slc25a19

271. dADP transport via ATP antiport (DNDPt13m)
   atp c10h12n5o13p3 [mitochondrion] + dadp c10h12n5o9p2 [cytosol] => atp c10h12n5o13p3 [cytosol] + dadp c10h12n5o9p2 [mitochondrion]
   Genes: Slc25a19

272. Transport of dCDP via dADP Antiport (DNDPt29m)
   dadp c10h12n5o9p2 [mitochondrion] + dcdp c9h12n3o10p2 [cytosol] => dadp c10h12n5o9p2 [cytosol] + dcdp c9h12n3o10p2 [mitochondrion]
   Genes: Slc25a19

273. dADP transport via dUDP antiport (DNDPt8m)
   dadp c10h12n5o9p2 [cytosol] + dudp c9h11n2o11p2 [mitochondrion] <=> dadp c10h12n5o9p2 [mitochondrion] + dudp c9h11n2o11p2 [cytosol]
   Genes: Slc25a19

274. Transport of dGDP via dADP Antiport (DNDPt35m)
   dgdp c10h12n5o10p2 [cytosol] + dadp c10h12n5o9p2 [mitochondrion] => dadp c10h12n5o9p2 [cytosol] + dgdp c10h12n5o10p2 [mitochondrion]
   Genes: Slc25a19

275. dADP transport via dTDP antiport (DNDPt9m)
   dadp c10h12n5o9p2 [cytosol] + dtdp c10h13n2o11p2 [mitochondrion] <=> dadp c10h12n5o9p2 [mitochondrion] + dtdp c10h13n2o11p2 [cytosol]
   Genes: Slc25a19

276. dUTP transport via dADP antiport (DNDPt40m)
   dadp c10h12n5o9p2 [mitochondrion] + dutp c9h11n2o14p3 [cytosol] => dadp c10h12n5o9p2 [cytosol] + dutp c9h11n2o14p3 [mitochondrion]
   Genes: Slc25a19

277. dTTP transport via dADP antiport (DNDPt49m)
   dadp c10h12n5o9p2 [mitochondrion] + dttp c10h13n2o14p3 [cytosol] => dadp c10h12n5o9p2 [cytosol] + dttp c10h13n2o14p3 [mitochondrion]
   Genes: Slc25a19

278. dCTP transport via dADP antiport (DNDPt54m)
   dctp c9h12n3o13p3 [cytosol] + dadp c10h12n5o9p2 [mitochondrion] => dadp c10h12n5o9p2 [cytosol] + dctp c9h12n3o13p3 [mitochondrion]
   Genes: Slc25a19

279. dGTP transport via dADP antiport (DNDPt59m)
   dgtp c10h12n5o13p3 [cytosol] + dadp c10h12n5o9p2 [mitochondrion] => dadp c10h12n5o9p2 [cytosol] + dgtp c10h12n5o13p3 [mitochondrion]
   Genes: Slc25a19

280. dATP transport via dADP antiport (DNDPt7m)
   datp c10h12n5o12p3 [cytosol] + dadp c10h12n5o9p2 [mitochondrion] => dadp c10h12n5o9p2 [cytosol] + datp c10h12n5o12p3 [mitochondrion]
   Genes: Slc25a19

281. dUDP transport via dTDP antiport (DNDPt14m)
   dtdp c10h13n2o11p2 [mitochondrion] + dudp c9h11n2o11p2 [cytosol] <=> dtdp c10h13n2o11p2 [cytosol] + dudp c9h11n2o11p2 [mitochondrion]
   Genes: Slc25a19

282. dTDP transport via ATP antiport (DNDPt20m)
   atp c10h12n5o13p3 [mitochondrion] + dtdp c10h13n2o11p2 [cytosol] => atp c10h12n5o13p3 [cytosol] + dtdp c10h13n2o11p2 [mitochondrion]
   Genes: Slc25a19

283. dTDP transport via dGTP antiport (DNDPt23m)
   dgdp c10h12n5o10p2 [mitochondrion] + dtdp c10h13n2o11p2 [cytosol] <=> dgdp c10h12n5o10p2 [cytosol] + dtdp c10h13n2o11p2 [mitochondrion]
   Genes: Slc25a19

284. dUDP transport via dGDP antiport (DNDPt15m)
   dgdp c10h12n5o10p2 [mitochondrion] + dudp c9h11n2o11p2 [cytosol] <=> dgdp c10h12n5o10p2 [cytosol] + dudp c9h11n2o11p2 [mitochondrion]
   Genes: Slc25a19

285. dCDP transport via dGDP antiport (DNDPt28m)
   dcdp c9h12n3o10p2 [cytosol] + dgdp c10h12n5o10p2 [mitochondrion] <=> dgdp c10h12n5o10p2 [cytosol] + dcdp c9h12n3o10p2 [mitochondrion]
   Genes: Slc25a19

286. dUDP transport via dCDP antiport (DNDPt17m)
   dcdp c9h12n3o10p2 [mitochondrion] + dudp c9h11n2o11p2 [cytosol] <=> dcdp c9h12n3o10p2 [cytosol] + dudp c9h11n2o11p2 [mitochondrion]
   Genes: Slc25a19

287. dTDP transport via dCDP antiport (DNDPt25m)
   dcdp c9h12n3o10p2 [mitochondrion] + dtdp c10h13n2o11p2 [cytosol] <=> dcdp c9h12n3o10p2 [cytosol] + dtdp c10h13n2o11p2 [mitochondrion]
   Genes: Slc25a19

288. Transport of dCDP via dUDP Antiport (DNDPt26m)
   dcdp c9h12n3o10p2 [cytosol] + dudp c9h11n2o11p2 [mitochondrion] => dcdp c9h12n3o10p2 [mitochondrion] + dudp c9h11n2o11p2 [cytosol]
   Genes: Slc25a19

289. Transport of dGDP via dCDP Antiport (DNDPt36m)
   dgdp c10h12n5o10p2 [cytosol] + dcdp c9h12n3o10p2 [mitochondrion] => dcdp c9h12n3o10p2 [cytosol] + dgdp c10h12n5o10p2 [mitochondrion]
   Genes: Slc25a19

290. Transport of dCDP via dTDP Antiport (DNDPt27m)
   dcdp c9h12n3o10p2 [cytosol] + dtdp c10h13n2o11p2 [mitochondrion] => dcdp c9h12n3o10p2 [mitochondrion] + dtdp c10h13n2o11p2 [cytosol]
   Genes: Slc25a19

291. dATP transport via dCDP antiport (DNDPt3m)
   datp c10h12n5o12p3 [cytosol] + dcdp c9h12n3o10p2 [mitochondrion] => datp c10h12n5o12p3 [mitochondrion] + dcdp c9h12n3o10p2 [cytosol]
   Genes: Slc25a19

292. dCDP transport via ADP antiport (DNDPt30m)
   adp c10h12n5o10p2 [mitochondrion] + dcdp c9h12n3o10p2 [cytosol] => adp c10h12n5o10p2 [cytosol] + dcdp c9h12n3o10p2 [mitochondrion]
   Genes: Slc25a19

293. dUTP transport via dCDP antiport (DNDPt41m)
   dcdp c9h12n3o10p2 [mitochondrion] + dutp c9h11n2o14p3 [cytosol] => dcdp c9h12n3o10p2 [cytosol] + dutp c9h11n2o14p3 [mitochondrion]
   Genes: Slc25a19

294. dCDP transport via ATP antiport (DNDPt31m)
   atp c10h12n5o13p3 [mitochondrion] + dcdp c9h12n3o10p2 [cytosol] => atp c10h12n5o13p3 [cytosol] + dcdp c9h12n3o10p2 [mitochondrion]
   Genes: Slc25a19

295. dTTP transport via dCDP antiport (DNDPt50m)
   dcdp c9h12n3o10p2 [mitochondrion] + dttp c10h13n2o14p3 [cytosol] => dcdp c9h12n3o10p2 [cytosol] + dttp c10h13n2o14p3 [mitochondrion]
   Genes: Slc25a19

296. dCTP transport via dCDP antiport (DNDPt51m)
   dctp c9h12n3o13p3 [cytosol] + dcdp c9h12n3o10p2 [mitochondrion] => dctp c9h12n3o13p3 [mitochondrion] + dcdp c9h12n3o10p2 [cytosol]
   Genes: Slc25a19

297. dGTP transport via dCDP antiport (DNDPt63m)
   dgtp c10h12n5o13p3 [cytosol] + dcdp c9h12n3o10p2 [mitochondrion] => dgtp c10h12n5o13p3 [mitochondrion] + dcdp c9h12n3o10p2 [cytosol]
   Genes: Slc25a19

298. dTDP transport via ADP antiport (DNDPt21m)
   adp c10h12n5o10p2 [mitochondrion] + dtdp c10h13n2o11p2 [cytosol] => adp c10h12n5o10p2 [cytosol] + dtdp c10h13n2o11p2 [mitochondrion]
   Genes: Slc25a19

299. Transport of dGDP via dTDP Antiport (DNDPt34m)
   dgdp c10h12n5o10p2 [cytosol] + dtdp c10h13n2o11p2 [mitochondrion] => dgdp c10h12n5o10p2 [mitochondrion] + dtdp c10h13n2o11p2 [cytosol]
   Genes: Slc25a19

300. dUTP transport via dGDP antiport (DNDPt39m)
   dgdp c10h12n5o10p2 [mitochondrion] + dutp c9h11n2o14p3 [cytosol] => dgdp c10h12n5o10p2 [cytosol] + dutp c9h11n2o14p3 [mitochondrion]
   Genes: Slc25a19

301. dGDP transport via ATP antiport (DNDPt32m)
   atp c10h12n5o13p3 [mitochondrion] + dgdp c10h12n5o10p2 [cytosol] => atp c10h12n5o13p3 [cytosol] + dgdp c10h12n5o10p2 [mitochondrion]
   Genes: Slc25a19

302. dTTP transport via dGDP antiport (DNDPt48m)
   dgdp c10h12n5o10p2 [mitochondrion] + dttp c10h13n2o14p3 [cytosol] => dgdp c10h12n5o10p2 [cytosol] + dttp c10h13n2o14p3 [mitochondrion]
   Genes: Slc25a19

303. Transport of dGDP via dUDP Antiport (DNDPt33m)
   dgdp c10h12n5o10p2 [cytosol] + dudp c9h11n2o11p2 [mitochondrion] => dgdp c10h12n5o10p2 [mitochondrion] + dudp c9h11n2o11p2 [cytosol]
   Genes: Slc25a19

304. dCTP transport via dGDP antiport (DNDPt53m)
   dctp c9h12n3o13p3 [cytosol] + dgdp c10h12n5o10p2 [mitochondrion] => dgdp c10h12n5o10p2 [cytosol] + dctp c9h12n3o13p3 [mitochondrion]
   Genes: Slc25a19

305. Mitochondrial Carrier (MC) TCDB:2.A.29.16.1 (r2425)
   adp c10h12n5o10p2 [mitochondrion] + dgdp c10h12n5o10p2 [cytosol] => adp c10h12n5o10p2 [cytosol] + dgdp c10h12n5o10p2 [mitochondrion]
   Genes: Slc25a19

306. dGTP transport via dGDP antiport (DNDPt62m)
   dgtp c10h12n5o13p3 [cytosol] + dgdp c10h12n5o10p2 [mitochondrion] => dgdp c10h12n5o10p2 [cytosol] + dgtp c10h12n5o13p3 [mitochondrion]
   Genes: Slc25a19

307. dATP transport via dGDP antiport (DNDPt6m)
   datp c10h12n5o12p3 [cytosol] + dgdp c10h12n5o10p2 [mitochondrion] => dgdp c10h12n5o10p2 [cytosol] + datp c10h12n5o12p3 [mitochondrion]
   Genes: Slc25a19

308. dUDP transport via ADP antiport (DNDPt18m)
   adp c10h12n5o10p2 [mitochondrion] + dudp c9h11n2o11p2 [cytosol] => adp c10h12n5o10p2 [cytosol] + dudp c9h11n2o11p2 [mitochondrion]
   Genes: Slc25a19

309. Transport of dTDP via dUDP Antiport (DNDPt22m)
   dtdp c10h13n2o11p2 [cytosol] + dudp c9h11n2o11p2 [mitochondrion] => dtdp c10h13n2o11p2 [mitochondrion] + dudp c9h11n2o11p2 [cytosol]
   Genes: Slc25a19

310. dUTP transport via dTDP antiport (DNDPt37m)
   dtdp c10h13n2o11p2 [mitochondrion] + dutp c9h11n2o14p3 [cytosol] => dtdp c10h13n2o11p2 [cytosol] + dutp c9h11n2o14p3 [mitochondrion]
   Genes: Slc25a19

311. dTTP transport via dTDP antiport (DNDPt47m)
   dtdp c10h13n2o11p2 [mitochondrion] + dttp c10h13n2o14p3 [cytosol] => dtdp c10h13n2o11p2 [cytosol] + dttp c10h13n2o14p3 [mitochondrion]
   Genes: Slc25a19

312. dATP transport via dTDP antiport (DNDPt5m)
   datp c10h12n5o12p3 [cytosol] + dtdp c10h13n2o11p2 [mitochondrion] => datp c10h12n5o12p3 [mitochondrion] + dtdp c10h13n2o11p2 [cytosol]
   Genes: Slc25a19

313. dGTP transport via dTDP antiport (DNDPt61m)
   dgtp c10h12n5o13p3 [cytosol] + dtdp c10h13n2o11p2 [mitochondrion] => dgtp c10h12n5o13p3 [mitochondrion] + dtdp c10h13n2o11p2 [cytosol]
   Genes: Slc25a19

314. dUDP transport via ATP antiport (DNDPt19m)
   atp c10h12n5o13p3 [mitochondrion] + dudp c9h11n2o11p2 [cytosol] => atp c10h12n5o13p3 [cytosol] + dudp c9h11n2o11p2 [mitochondrion]
   Genes: Slc25a19

315. dUTP transport via dUDP antiport (DNDPt38m)
   dudp c9h11n2o11p2 [mitochondrion] + dutp c9h11n2o14p3 [cytosol] => dudp c9h11n2o11p2 [cytosol] + dutp c9h11n2o14p3 [mitochondrion]
   Genes: Slc25a19

316. dTTP transport via dUDP antiport (DNDPt46m)
   dudp c9h11n2o11p2 [mitochondrion] + dttp c10h13n2o14p3 [cytosol] => dudp c9h11n2o11p2 [cytosol] + dttp c10h13n2o14p3 [mitochondrion]
   Genes: Slc25a19

317. dATP transport via dUDP antiport (DNDPt4m)
   datp c10h12n5o12p3 [cytosol] + dudp c9h11n2o11p2 [mitochondrion] => datp c10h12n5o12p3 [mitochondrion] + dudp c9h11n2o11p2 [cytosol]
   Genes: Slc25a19

318. dCTP transport via dUDP antiport (DNDPt52m)
   dctp c9h12n3o13p3 [cytosol] + dudp c9h11n2o11p2 [mitochondrion] => dctp c9h12n3o13p3 [mitochondrion] + dudp c9h11n2o11p2 [cytosol]
   Genes: Slc25a19

319. dGTP transport via dUDP antiport (DNDPt60m)
   dgtp c10h12n5o13p3 [cytosol] + dudp c9h11n2o11p2 [mitochondrion] => dgtp c10h12n5o13p3 [mitochondrion] + dudp c9h11n2o11p2 [cytosol]
   Genes: Slc25a19

320. HMR_2116
   H+ [cytosol] + calciol; (+)-vitamin d3 [cytosol] <=> H+ [mitochondrion] + calciol; (+)-vitamin d3 [mitochondrion]
   Genes: Fosl1

321. Vitamin D3 transport from mitochondria (VITD3tm)
   calciol; (+)-vitamin d3 [mitochondrion] <=> calciol; (+)-vitamin d3 [cytosol]
   Genes: Fosl1

322. TCDB:2.A.1.13.5 TCDB:2.A.1.13.1 (r1155)
   H+ [cytosol] + 2-oxobutanoate [cytosol] => H+ [mitochondrion] + 2-oxobutanoate [mitochondrion]
   Genes: Slc16a7 or Slc16a1

323. TCDB:2.A.1.13.5 TCDB:2.A.1.13.1 (r1454)
   H+ [cytosol] + 2-oxobutanoate [mitochondrion] => H+ [mitochondrion] + 2-oxobutanoate [cytosol]
   Genes: Slc16a7 or Slc16a1